2702.492 (emmamglass/bacterialvaginosis_interactions): Streptomycin biosynthesis
Organism: Gardnerella vaginalis
3 reactions and 3 genes.
The model file names no subsystems; reactions are grouped by the subsystem or pathway that their identifiers have in BiGG, VMH, KEGG or MetaCyc, so a group may be only a fragment of its pathway.
Gene identifiers with a prefix, such as gva:HMPREF0424_1276, appear to be sequence matches in KEGG and can belong to other species.

1. 1D-myo-inositol-3-phosphate lyase (isomerizing), EC 5.5.1.4
   6-O-phosphonato-alpha-D-glucopyranose -> Inositol 3-phosphate  (cytosol)
   Genes: gva:HMPREF0424_1276

2. Myo-Inositol-1(Or 4)-Monophosphatase, EC 3.1.3.25
   Inositol 3-phosphate + H2O -> Phosphate + L-Inositol  (cytosol)
   Genes: gva:HMPREF0424_0896

3. Hexokinase, EC 2.7.1.1, 2.7.1.2
   ATP + D-Glucose <-> D-glucose-6-phosphate + ADP + H+  (cytosol)
   Genes: gvh:HMPREF9231_0053